Metabolic pathways - Spirosoma pollinicola (part 6 of 8)
KEGG pathway spir01100
Organism: Spirosoma pollinicola (Prokaryotes > Bacteria > Bacteroidota > Spirosoma)
Projected from a reference pathway through KEGG orthologs, so not all of it need apply to this organism.

Further reactions
  Hexadecanoyl-[acp] <=> Hexadecenoyl-[acyl-carrier protein]. Hexadecanoyl-[acp] + 2 Reduced ferredoxin + Oxygen + 2 H+ <=> Hexadecenoyl-[acyl-carrier protein] + 2 Oxidized ferredoxin + 2 H2O (R08161, EC 1.14.19.2). Catalysed by acyl-[acyl-carrier protein] desaturase: CWM47_17195.
  Acetoacetyl-CoA <=> Acetoacetate. Succinyl-CoA + Acetoacetate <=> Succinate + Acetoacetyl-CoA (R00410, EC 2.8.3.5). Catalysed by 3-oxoacid CoA-transferase: CWM47_15065.
  Acetoacetyl-CoA <=> Acetoacetate. ATP + Acetoacetate + CoA <=> AMP + Diphosphate + Acetoacetyl-CoA (R01357, EC 6.2.1.16). Catalysed by acetoacetyl-CoA synthetase: CWM47_05150.
  Acetoacetyl-CoA <=> (S)-3-Hydroxybutanoyl-CoA. (S)-3-Hydroxybutanoyl-CoA + NADP+ <=> Acetoacetyl-CoA + NADPH + H+ (R01976, EC 1.1.1.157). Catalysed by 3-hydroxybutyryl-CoA dehydrogenase: CWM47_22225.
  (S)-3-Hydroxybutanoyl-CoA <=> (R)-3-Hydroxybutanoyl-CoA (R03276, EC 5.1.2.3). Catalysed by 3-hydroxyacyl-CoA dehydrogenase / enoyl-CoA hydratase / 3-hydroxybutyryl-CoA epimerase: CWM47_26760.
  Episterol <=> 5,7,24(28)-Ergostatrienol. Episterol + 2 Ferrocytochrome b5 + Oxygen + 2 H+ <=> 5,7,24(28)-Ergostatrienol + 2 Ferricytochrome b5 + 2 H2O (R07505). Catalysed by Delta7-sterol 5-desaturase: CWM47_18135.
  3-Oxopropanoate <=> beta-Alanine. beta-Alanine + 2-Oxoglutarate <=> 3-Oxopropanoate + L-Glutamate (R00908, EC 2.6.1.55). Catalysed by taurine---2-oxoglutarate transaminase: CWM47_14425.
  Methylmalonate <=> (R)-Methylmalonyl-CoA. Methylmalonate + CoA + ATP <=> (R)-Methylmalonyl-CoA + AMP + Diphosphate (R03383, EC 6.2.1.-). Catalysed by malonyl-CoA/methylmalonyl-CoA synthetase: CWM47_12420.
  Propanoyl-CoA <=> 2-Methylacetoacetyl-CoA. Propanoyl-CoA + Acetyl-CoA <=> CoA + 2-Methylacetoacetyl-CoA (R00927, EC 2.3.1.16). Catalysed by acetyl-CoA acyltransferase: CWM47_11355.
  L-Glutamate <=> L-Glutamine. L-Glutamine + H2O <=> L-Glutamate + Ammonia (R00256, EC 3.5.1.2, 6.3.5.5). Catalysed by carbamoyl-phosphate synthase large subunit: CWM47_16735; carbamoyl-phosphate synthase small subunit: CWM47_15665; phosphoribosylformylglycinamidine synthase subunit PurQ / glutaminase: CWM47_23315.
  2-Oxoglutaramate <=> 2-Oxoglutarate. 2-Oxoglutaramate + H2O <=> 2-Oxoglutarate + Ammonia (R00269, EC 3.5.1.3). Catalysed by omega-amidase: CWM47_10930.
  L-Glutamate <=> D-Glutamate (R00260, EC 5.1.1.3). Catalysed by glutamate racemase: murI (CWM47_19920).
  2-Oxoglutarate <=> L-Glutamate. 2 L-Glutamate + NADP+ <=> L-Glutamine + 2-Oxoglutarate + NADPH + H+ (R00114, EC 1.4.1.13). Catalysed by glutamate synthase (NADPH) large chain: CWM47_08000; glutamate synthase (NADPH) small chain: gltD.
  L-Glutamate <=> (S)-1-Pyrroline-5-carboxylate. (S)-1-Pyrroline-5-carboxylate + NAD+ + 2 H2O <=> L-Glutamate + NADH + H+ (R00707, EC 1.2.1.88). Catalysed by 1-pyrroline-5-carboxylate dehydrogenase: pruA.
  2-Oxoglutarate <=> L-Glutamate. L-Glutamate + NAD+ + H2O <=> 2-Oxoglutarate + Ammonia + NADH + H+ (R00243, EC 1.4.1.3). Catalysed by glutamate dehydrogenase (NAD(P)+): CWM47_10780.
  (4R)-4-Hydroxy-2-oxoglutarate <=> L-erythro-4-Hydroxyglutamate. L-erythro-4-Hydroxyglutamate + 2-Oxoglutarate <=> (4R)-4-Hydroxy-2-oxoglutarate + L-Glutamate (R05052, EC 2.6.1.1). Catalysed by aspartate aminotransferase: CWM47_05235.
  L-erythro-4-Hydroxyglutamate <=> L-1-Pyrroline-3-hydroxy-5-carboxylate. L-1-Pyrroline-3-hydroxy-5-carboxylate + NAD+ + 2 H2O <=> L-erythro-4-Hydroxyglutamate + NADH + H+ (R04444, EC 1.2.1.88). Catalysed by 1-pyrroline-5-carboxylate dehydrogenase: pruA.
  L-erythro-4-Hydroxyglutamate <=> L-1-Pyrroline-3-hydroxy-5-carboxylate. L-1-Pyrroline-3-hydroxy-5-carboxylate + NADP+ + 2 H2O <=> L-erythro-4-Hydroxyglutamate + NADPH + H+ (R04445, EC 1.2.1.88). Catalysed by 1-pyrroline-5-carboxylate dehydrogenase: pruA.
  L-erythro-4-Hydroxyglutamate <=> L-4-Hydroxyglutamate semialdehyde. L-erythro-4-Hydroxyglutamate + NADH + H+ <=> L-4-Hydroxyglutamate semialdehyde + NAD+ + H2O (R05051, EC 1.2.1.88). Catalysed by 1-pyrroline-5-carboxylate dehydrogenase: pruA.
  Hydroxypyruvate <=> 2-Hydroxy-3-oxopropanoate (R01394, EC 5.3.1.22). Catalysed by hydroxypyruvate isomerase: CWM47_08605, CWM47_15890.
  Glycine <=> L-2-Amino-3-oxobutanoic acid. Acetyl-CoA + Glycine <=> CoA + L-2-Amino-3-oxobutanoic acid (R00371, EC 2.3.1.29). Catalysed by glycine C-acetyltransferase: CWM47_09535, CWM47_35690.
  Glycine <=> L-Threonine. L-Threonine <=> Glycine + Acetaldehyde (R00751, EC 4.1.2.48). Catalysed by threonine aldolase: CWM47_13995.
  alpha-Aminopropiononitrile <=> Alanine. alpha-Aminopropiononitrile + 2 H2O <=> Alanine + Ammonia (R03542, EC 3.5.5.1). Catalysed by nitrilase: CWM47_14150.
  gamma-Amino-gamma-cyanobutanoate <=> Glutamate. gamma-Amino-gamma-cyanobutanoate + 2 H2O <=> Glutamate + Ammonia (R01887, EC 3.5.5.1). Catalysed by nitrilase: CWM47_14150.
  L-Aspartate <=> D-Aspartate (R00491, EC 5.1.1.13). Catalysed by aspartate racemase: CWM47_05550.
  Acetate <=> Acetyl adenylate. ATP + Acetate <=> Diphosphate + Acetyl adenylate (R00316, EC 6.2.1.1). Catalysed by acetyl-CoA synthetase: acs.
  Acetyl adenylate <=> Acetyl-CoA. Acetyl adenylate + CoA <=> AMP + Acetyl-CoA (R00236, EC 6.2.1.1). Catalysed by acetyl-CoA synthetase: acs.
  Acetaldehyde <=> Acetate. Acetaldehyde + NAD+ + H2O <=> Acetate + NADH + H+ (R00710, EC 1.2.1.3). Catalysed by aldehyde dehydrogenase (NAD+): CWM47_14060.
  Acetaldehyde <=> Acetate. Acetaldehyde + NADP+ + H2O <=> Acetate + NADPH + H+ (R00711, EC 1.2.1.-). Catalysed by aldehyde dehydrogenase: CWM47_07965.
  alpha-D-Ribose 1,2-cyclic phosphate 5-phosphate <=> D-Ribose 1,5-bisphosphate. alpha-D-Ribose 1,2-cyclic phosphate 5-phosphate + H2O <=> D-Ribose 1,5-bisphosphate (R10205, EC 3.1.4.55). Catalysed by phosphoribosyl 1,2-cyclic phosphate phosphodiesterase: CWM47_01135.
  D-Ribose 1,5-bisphosphate <=> 5-Phospho-alpha-D-ribose 1-diphosphate. D-Ribose 1,5-bisphosphate + ATP <=> 5-Phospho-alpha-D-ribose 1-diphosphate + ADP (R06836, EC 2.7.4.23). Catalysed by ribose 1,5-bisphosphokinase: CWM47_32360.
  Pyruvate <=> Acetyl-CoA. Pyruvate + CoA + NAD+ <=> Acetyl-CoA + CO2 + NADH + H+ (R00209, EC 1.2.1.104). Catalysed by pyruvate dehydrogenase E1 component subunit alpha: pdhA (CWM47_29740); pyruvate dehydrogenase E1 component subunit beta: CWM47_11110; dihydrolipoyl dehydrogenase: lpdA; pyruvate dehydrogenase E2 component (dihydrolipoyllysine-residue acetyltransferase): CWM47_12070.
  Pyruvate <=> L-Cysteine. L-Cysteine + H2O <=> Hydrogen sulfide + Pyruvate + Ammonia (R00782, EC 4.4.1.1). Catalysed by cystathionine gamma-lyase: CWM47_10725.
  L-Cystine <=> Thiocysteine. L-Cystine + H2O <=> Pyruvate + Ammonia + Thiocysteine (R02408, EC 4.4.1.1). Catalysed by cystathionine gamma-lyase: CWM47_10725.
  L-Cysteate <=> 3-Sulfopyruvate. L-Cysteate + 2-Oxoglutarate <=> 3-Sulfopyruvate + L-Glutamate (R02433, EC 2.6.1.1). Catalysed by aspartate aminotransferase: CWM47_05235.
  D-Alanine <=> D-Alanyl-D-alanine. ATP + 2 D-Alanine <=> ADP + Orthophosphate + D-Alanyl-D-alanine (R01150, EC 6.3.2.4). Catalysed by D-alanine-D-alanine ligase: CWM47_20420.
  Pyruvate <=> Acetate. Pyruvate + Ubiquinone + H2O <=> Acetate + Ubiquinol + CO2 (R03145, EC 1.2.5.1). Catalysed by pyruvate dehydrogenase (quinone): CWM47_13465.
  3-Sulfinylpyruvate <=> 3-Sulfino-L-alanine. 3-Sulfino-L-alanine + 2-Oxoglutarate <=> 3-Sulfinylpyruvate + L-Glutamate (R02619, EC 2.6.1.1). Catalysed by aspartate aminotransferase: CWM47_05235.
  L-Cysteine + [Enzyme]-cysteine <=> [Enzyme]-S-sulfanylcysteine. [Enzyme]-cysteine + L-Cysteine <=> [Enzyme]-S-sulfanylcysteine + L-Alanine (R07460, EC 2.8.1.7). Catalysed by cysteine desulfurase: CWM47_04310, CWM47_04965.
  Taurine <=> Sulfoacetaldehyde. Taurine + 2-Oxoglutarate <=> Sulfoacetaldehyde + L-Glutamate (R01684, EC 2.6.1.55). Catalysed by taurine---2-oxoglutarate transaminase: CWM47_14425.
  Mercaptopyruvate <=> L-Cysteine. L-Cysteine + 2-Oxoglutarate <=> Mercaptopyruvate + Glutamate (R00896, EC 2.6.1.1). Catalysed by aspartate aminotransferase: CWM47_05235.
  Phosphoenolpyruvate <=> Pyruvate. Nucleoside triphosphate + Pyruvate <=> NDP + Phosphoenolpyruvate (R02320, EC 2.7.1.40). Catalysed by pyruvate kinase: pyk.
  Oxaloacetate <=> L-Aspartate. L-Aspartate + H2O + Oxygen <=> Oxaloacetate + Ammonia + Hydrogen peroxide (R00357, EC 1.4.3.16). Catalysed by L-aspartate oxidase: nadB.
  Glyoxylate <=> Glycolate. Glycolate + NAD+ <=> Glyoxylate + NADH + H+ (R00717, EC 1.1.1.29). Catalysed by glycerate dehydrogenase: CWM47_23740.
  2-Oxoglutarate <=> Succinyl-CoA. 2-Oxoglutarate + CoA + NAD+ <=> Succinyl-CoA + CO2 + NADH + H+ (R08549, EC 1.2.1.105). Catalysed by 2-oxoglutarate dehydrogenase E1 component: CWM47_11805; dihydrolipoyl dehydrogenase: lpdA; 2-oxoglutarate dehydrogenase E2 component (dihydrolipoamide succinyltransferase): CWM47_07330, CWM47_11800.
  D-Glutamate <=> D-Glutamine. D-Glutamine + H2O <=> D-Glutamate + Ammonia (R01579, EC 3.5.1.2). Catalysed by phosphoribosylformylglycinamidine synthase subunit PurQ / glutaminase: CWM47_23315.
  Succinate semialdehyde <=> 2,4-Dihydroxyhept-2-enedioate. Succinate semialdehyde + Pyruvate <=> 2,4-Dihydroxyhept-2-enedioate (R01647, EC 4.1.2.52). Catalysed by 4-hydroxy-2-oxoheptanedioate aldolase: CWM47_07735.
  2-Methylpropanoyl-CoA <=> 2-Methylprop-2-enoyl-CoA. 2-Methylpropanoyl-CoA + Acceptor <=> 2-Methylprop-2-enoyl-CoA + Reduced acceptor (R02661, EC 1.3.8.7). Catalysed by acyl-CoA dehydrogenase: CWM47_19425.
  2-Methylprop-2-enoyl-CoA <=> (S)-3-Hydroxyisobutyryl-CoA. 2-Methylprop-2-enoyl-CoA + H2O <=> (S)-3-Hydroxyisobutyryl-CoA (R04224, EC 4.2.1.17). Catalysed by 3-hydroxyacyl-CoA dehydrogenase / enoyl-CoA hydratase / 3-hydroxybutyryl-CoA epimerase: CWM47_26760.
  (S)-Methylmalonate semialdehyde <=> Propanoyl-CoA. (S)-Methylmalonate semialdehyde + CoA + NAD+ <=> Propanoyl-CoA + CO2 + NADH + H+ (R00935, EC 1.2.1.27). Catalysed by malonate-semialdehyde dehydrogenase (acetylating) / methylmalonate-semialdehyde dehydrogenase: mmsA.
  (S)-Methylmalonate semialdehyde <=> Methylmalonate. (S)-Methylmalonate semialdehyde + NAD+ + H2O <=> Methylmalonate + NADH + H+ (R03869, EC 1.2.1.3). Catalysed by aldehyde dehydrogenase (NAD+): CWM47_14060.
  (9Z,12Z,15Z)-Octadecatrienoic acid <=> Phosphatidylcholine. Phosphatidylcholine + H2O <=> 1-Acyl-sn-glycero-3-phosphocholine + (9Z,12Z,15Z)-Octadecatrienoic acid (R07859, EC 3.1.1.4). Catalysed by phospholipase A1/A2: CWM47_05905.
  (9Z,12Z,15Z)-Octadecatrienoic acid <=> Phosphatidylcholine. Phosphatidylcholine + H2O <=> 2-Acyl-sn-glycero-3-phosphocholine + (9Z,12Z,15Z)-Octadecatrienoic acid (R07860, EC 3.1.1.32). Catalysed by phospholipase A1/A2: CWM47_05905.
  D-Phenylalanine <=> Phenylpyruvate. D-Phenylalanine + H2O + Quinone <=> Phenylpyruvate + Ammonia + Hydroquinone (R01374, EC 1.4.5.1). Catalysed by D-amino-acid dehydrogenase: CWM47_19140.
  Phenylpyruvate <=> 2-Hydroxyphenylacetate. Phenylpyruvate + Oxygen <=> 2-Hydroxyphenylacetate + CO2 (R01372, EC 1.13.11.27). Catalysed by 4-hydroxyphenylpyruvate dioxygenase: hppD.
  2-Phenylacetamide <=> Phenylacetic acid. 2-Phenylacetamide + H2O <=> Phenylacetic acid + Ammonia (R02540, EC 3.5.1.4). Catalysed by amidase: CWM47_04915, CWM47_14975, CWM47_18955, CWM47_22400.
  L-Phenylalanine <=> 2-Phenylacetamide. L-Phenylalanine + Oxygen <=> 2-Phenylacetamide + CO2 (R00698, EC 1.11.1.21). Catalysed by catalase-peroxidase: katG (CWM47_07805).
  L-Phenylalanine <=> L-Tyrosine. Tetrahydrobiopterin + L-Phenylalanine + Oxygen <=> Dihydrobiopterin + L-Tyrosine + H2O (R01795, EC 1.14.16.1). Catalysed by phenylalanine-4-hydroxylase: phhA (CWM47_23440).
  Mandelonitrile <=> Prunasin. Prunasin + H2O <=> Mandelonitrile + D-Glucose (R02558, EC 3.2.1.21). Catalysed by beta-glucosidase: CWM47_00100, CWM47_06840; beta-glucosidase: CWM47_13735.
  Prunasin <=> Amygdalin. Prunasin + D-Glucose <=> Amygdalin + H2O (R02985, EC 3.2.1.21). Catalysed by beta-glucosidase: CWM47_00100, CWM47_06840; beta-glucosidase: CWM47_13735.
  Isoquercitrin <=> Rutin. Rutin + H2O <=> Isoquercitrin + beta-L-Rhamnose (R13063, EC 3.2.1.40). Catalysed by alpha-L-rhamnosidase: CWM47_05910, CWM47_12775.
  Quercetin <=> Isoquercitrin. Isoquercitrin + H2O <=> Quercetin + beta-D-Glucose (R13065, EC 3.2.1.21). Catalysed by beta-glucosidase: CWM47_00100, CWM47_06840; beta-glucosidase: CWM47_13735.
  Ferulate <=> Feruloyl-CoA. Ferulate + CoA + ATP <=> Feruloyl-CoA + Products of ATP breakdown (R05744, EC 6.2.1.34). Catalysed by trans-feruloyl-CoA synthase: CWM47_14215.
  4-Coumaryl alcohol <=> p-Hydroxyphenyl lignin (R04007, EC 1.11.1.21). Catalysed by catalase-peroxidase: katG.
  Coniferyl alcohol <=> Guaiacyl lignin (R02596, EC 1.11.1.21). Catalysed by catalase-peroxidase: katG.
  Sinapyl alcohol <=> Syringyl lignin (R03919, EC 1.11.1.21). Catalysed by catalase-peroxidase: katG.
  Itaconate <=> Itaconyl-CoA. ATP + Itaconate + CoA <=> ADP + Orthophosphate + Itaconyl-CoA (R02404, EC 6.2.1.5). Catalysed by succinyl-CoA synthetase alpha subunit: CWM47_06450; succinyl-CoA synthetase beta subunit: CWM47_02150.
  D-Ribulose 5-phosphate <=> D-Ribulose. ATP + D-Ribulose <=> ADP + D-Ribulose 5-phosphate (R01526, EC 2.7.1.16). Catalysed by L-ribulokinase: CWM47_06770.
  GTP <=> Guanosine 3'-diphosphate 5'-triphosphate. ATP + GTP <=> AMP + Guanosine 3'-diphosphate 5'-triphosphate (R00429, EC 2.7.6.5). Catalysed by GTP diphosphokinase / guanosine-3',5'-bis(diphosphate) 3'-diphosphatase: CWM47_19775.
  Guanosine 3'-diphosphate 5'-triphosphate <=> Guanosine 3',5'-bis(diphosphate). Guanosine 3'-diphosphate 5'-triphosphate + H2O <=> Guanosine 3',5'-bis(diphosphate) + Orthophosphate (R03409, EC 3.6.1.11, 3.6.1.40). Catalysed by exopolyphosphatase / guanosine-5'-triphosphate,3'-diphosphate pyrophosphatase: CWM47_05860, CWM47_34655.
  Guanosine 3',5'-bis(diphosphate) <=> GDP. Guanosine 3',5'-bis(diphosphate) + H2O <=> GDP + Diphosphate (R00336, EC 3.1.7.2). Catalysed by GTP diphosphokinase / guanosine-3',5'-bis(diphosphate) 3'-diphosphatase: CWM47_19775.
  GDP <=> GTP. GTP + Pyruvate <=> GDP + Phosphoenolpyruvate (R00430, EC 2.7.1.40). Catalysed by pyruvate kinase: pyk.
  GTP <=> 3',5'-Cyclic GMP. GTP <=> 3',5'-Cyclic GMP + Diphosphate (R00434, EC 4.6.1.1). Catalysed by adenylate cyclase: CWM47_25970.
  Guanine <=> GMP. GMP + Diphosphate <=> Guanine + 5-Phospho-alpha-D-ribose 1-diphosphate (R01229, EC 2.4.2.8). Catalysed by hypoxanthine phosphoribosyltransferase: hpt (CWM47_15160).
  Xanthine <=> Xanthosine 5'-phosphate. Xanthosine 5'-phosphate + Diphosphate <=> Xanthine + 5-Phospho-alpha-D-ribose 1-diphosphate (R02142, EC 2.4.2.8). Catalysed by hypoxanthine phosphoribosyltransferase: hpt.
  Xanthosine 5'-phosphate <=> Xanthosine. Xanthosine 5'-phosphate + H2O <=> Xanthosine + Orthophosphate (R02719, EC 3.1.3.5). Catalysed by 5'-nucleotidase: CWM47_05335; 5'/3'-nucleotidase: CWM47_14270.
  Xanthosine <=> Xanthine. Xanthosine + Orthophosphate <=> Xanthine + alpha-D-Ribose 1-phosphate (R02297, EC 2.4.2.1). Catalysed by purine-nucleoside phosphorylase: CWM47_22295, CWM47_28455.
  dGTP <=> dGMP. dGTP + H2O <=> dGMP + Diphosphate (R01855, EC 3.6.1.-). Catalysed by XTP/dITP diphosphohydrolase: rdgB (CWM47_27200).
  Deoxyguanosine <=> dGMP. dGMP + H2O <=> Deoxyguanosine + Orthophosphate (R01968, EC 3.1.3.5). Catalysed by 5'-nucleotidase: CWM47_05335; 5'/3'-nucleotidase: CWM47_14270.
  Deoxyguanosine <=> Guanine. Deoxyguanosine + Orthophosphate <=> Guanine + 2-Deoxy-D-ribose 1-phosphate (R01969, EC 2.4.2.1). Catalysed by purine-nucleoside phosphorylase: CWM47_22295, CWM47_28455.
  Dihydrofolate <=> Folate. Dihydrofolate + NAD+ <=> Folate + NADH + H+ (R02235, EC 1.5.1.3). Catalysed by dihydrofolate reductase: CWM47_30065.
  Folate <=> Tetrahydrofolate. Tetrahydrofolate + 2 NAD+ <=> Folate + 2 NADH + 2 H+ (R00937, EC 1.5.1.3). Catalysed by dihydrofolate reductase: CWM47_30065.
  Tetrahydrofolate <=> 10-Formyltetrahydrofolate. 10-Formyltetrahydrofolate + H2O <=> Formate + Tetrahydrofolate (R00944, EC 3.5.1.10). Catalysed by formyltetrahydrofolate deformylase: purU (CWM47_15445).
  Folinic acid <=> 5,10-Methenyltetrahydrofolate. ATP + Folinic acid + H+ <=> ADP + Orthophosphate + 5,10-Methenyltetrahydrofolate (R02301, EC 6.3.3.2). Catalysed by 5-formyltetrahydrofolate cyclo-ligase: CWM47_15105.
  Tetrahydrofolate <=> 10-Formyltetrahydrofolate. L-Methionyl-tRNA + 10-Formyltetrahydrofolate <=> Tetrahydrofolate + N-Formylmethionyl-tRNA (R03940, EC 2.1.2.9). Catalysed by methionyl-tRNA formyltransferase: CWM47_20300, CWM47_30045.
  Tetrahydrofolate <=> 5,10-Methenyltetrahydrofolate. 5'-Phosphoribosylglycinamide + 5,10-Methenyltetrahydrofolate + H2O <=> 5'-Phosphoribosyl-N-formylglycinamide + Tetrahydrofolate (R04326, EC 2.1.2.2). Catalysed by phosphoribosylglycinamide formyltransferase 1: CWM47_26675.
  Folate <=> Tetrahydrofolate. Tetrahydrofolate + 2 NADP+ <=> Folate + 2 NADPH + 2 H+ (R00940, EC 1.5.1.3). Catalysed by dihydrofolate reductase: CWM47_30065.
  Dihydrofolate <=> Folate. Dihydrofolate + NADP+ <=> Folate + NADPH + H+ (R02236, EC 1.5.1.3). Catalysed by dihydrofolate reductase: CWM47_30065.
  L-Methionine <=> Methanethiol. O-Acetyl-L-homoserine + Methanethiol <=> L-Methionine + Acetate (R00651, EC 2.5.1.49). Catalysed by O-acetylhomoserine (thiol)-lyase: CWM47_32965.
  Thiosulfate <=> Sulfite. Thiosulfate + Cyanide ion <=> Sulfite + Thiocyanate (R01931, EC 2.8.1.1). Catalysed by thiosulfate sulfurtransferase: CWM47_00090.
  AMP <=> Adenine. AMP + H2O <=> Adenine + D-Ribose 5-phosphate (R00182, EC 3.2.2.4). Catalysed by AMP nucleosidase: CWM47_12425.
  Adenosine <=> Adenine. Adenosine + Orthophosphate <=> Adenine + alpha-D-Ribose 1-phosphate (R01561, EC 2.4.2.1). Catalysed by purine-nucleoside phosphorylase: CWM47_22295, CWM47_28455; purine-nucleoside/S-methyl-5'-thioadenosine phosphorylase / adenosine deaminase: CWM47_12230.
  ATP <=> 3',5'-Cyclic AMP. ATP <=> 3',5'-Cyclic AMP + Diphosphate (R00089, EC 4.6.1.1). Catalysed by adenylate cyclase: CWM47_25970.
  3',5'-Cyclic AMP <=> AMP. 3',5'-Cyclic AMP + H2O <=> AMP (R00191, EC 3.1.4.53). Catalysed by 3',5'-cyclic-AMP phosphodiesterase: CWM47_25170.
  dATP <=> dADP. dATP + Pyruvate <=> dADP + Phosphoenolpyruvate (R01138, EC 2.7.1.40). Catalysed by pyruvate kinase: pyk.
  dADP <=> dAMP. ATP + dAMP <=> ADP + dADP (R01547, EC 2.7.4.3). Catalysed by adenylate kinase: CWM47_11425.
  dAMP <=> Deoxyadenosine. dAMP + H2O <=> Deoxyadenosine + Orthophosphate (R02088, EC 3.1.3.5). Catalysed by 5'-nucleotidase: CWM47_05335; 5'/3'-nucleotidase: CWM47_14270.
  Deoxyadenosine <=> Adenine. Deoxyadenosine + Orthophosphate <=> Adenine + 2-Deoxy-D-ribose 1-phosphate (R02557, EC 2.4.2.1). Catalysed by purine-nucleoside phosphorylase: CWM47_22295, CWM47_28455.
  dAMP <=> Deoxyadenosine. ATP + Deoxyadenosine <=> ADP + dAMP (R02089, EC 2.7.1.76). Catalysed by deoxyadenosine/deoxycytidine kinase: CWM47_14290.
  Sulfite <=> Sulfate. Sulfite + Oxygen + H2O <=> Sulfate + Hydrogen peroxide (R00533, EC 1.8.3.1). Catalysed by sulfite oxidase: CWM47_22500.
  L-Methionine <=> L-Methionine S-oxide. L-Methionine + Thioredoxin disulfide + H2O <=> L-Methionine S-oxide + Thioredoxin (R02025, EC 1.8.4.14). Catalysed by L-methionine (R)-S-oxide reductase: CWM47_27600.
  Cob(I)yrinate a,c diamide <=> Adenosyl cobyrinate a,c diamide. Cob(I)yrinate a,c diamide + ATP <=> Adenosyl cobyrinate a,c diamide + Triphosphate (R05220, EC 2.5.1.17). Catalysed by cob(I)alamin adenosyltransferase: CWM47_29830.
  Hypoxanthine <=> Adenine. Adenine + H2O <=> Hypoxanthine + Ammonia (R01244, EC 3.5.4.2). Catalysed by adenine deaminase: ade (CWM47_09420).
  Hypoxanthine <=> Deoxyinosine. Deoxyinosine + Orthophosphate <=> Hypoxanthine + 2-Deoxy-D-ribose 1-phosphate (R02748, EC 2.4.2.1). Catalysed by purine-nucleoside phosphorylase: CWM47_22295, CWM47_28455.
  IMP <=> Hypoxanthine. IMP + Diphosphate <=> Hypoxanthine + 5-Phospho-alpha-D-ribose 1-diphosphate (R01132, EC 2.4.2.8). Catalysed by hypoxanthine phosphoribosyltransferase: hpt.
  Dimethylallyl diphosphate <=> tRNA containing 6-isopentenyladenosine. Dimethylallyl diphosphate + tRNA adenine <=> Diphosphate + tRNA containing 6-isopentenyladenosine (R01122, EC 2.5.1.75). Catalysed by tRNA dimethylallyltransferase: CWM47_13015.
  3-Methyl-2-oxobutanoic acid <=> L-Valine. L-Valine + Pyruvate <=> 3-Methyl-2-oxobutanoic acid + L-Alanine (R01215, EC 2.6.1.66). Catalysed by alanine-synthesizing transaminase: CWM47_13875.
  alpha-D-Glucose <=> D-Fructose (R00878, EC 5.3.1.5). Catalysed by xylose isomerase: xylA (CWM47_05325), xylA (CWM47_18470).
  D-Fructose <=> D-Fructose 6-phosphate. ATP + D-Fructose <=> ADP + D-Fructose 6-phosphate (R00760, EC 2.7.1.4). Catalysed by fructokinase: CWM47_04020, CWM47_06640.
  D-Fructose 1-phosphate <=> Glycerone phosphate. D-Fructose 1-phosphate <=> Glycerone phosphate + D-Glyceraldehyde (R02568, EC 4.1.2.13). Catalysed by fructose-bisphosphate aldolase, class II: CWM47_13240.
  alpha-D-Glucose <=> beta-D-Glucose (R01602, EC 5.1.3.3). Catalysed by aldose 1-epimerase: CWM47_06080, CWM47_06745, CWM47_12735, CWM47_17970.
  beta-D-Glucose <=> beta-D-Glucose 6-phosphate. ATP + beta-D-Glucose <=> ADP + beta-D-Glucose 6-phosphate (R01600, EC 2.7.1.2). Catalysed by glucokinase: CWM47_02745, CWM47_11165, CWM47_15915, CWM47_20170, CWM47_26055.
  alpha-D-Glucose <=> Dextrin. Dextrin + H2O <=> D-Glucose + Dextrin (R01791, EC 3.2.1.3). Catalysed by glucoamylase: CWM47_30855; glucan 1,4-alpha-glucosidase: CWM47_36705.
  CTP <=> CMP. CTP + H2O <=> CMP + Diphosphate (R00515, EC 3.6.1.-). Catalysed by nucleoside triphosphate pyrophosphatase: maf (CWM47_12455).
  CMP <=> Cytidine. CMP + H2O <=> Cytidine + Orthophosphate (R00511, EC 3.1.3.5, 3.1.3.-). Catalysed by 5'-nucleotidase: CWM47_05335; 5'/3'-nucleotidase: CWM47_14270; pyrimidine 5'-nucleotidase: CWM47_22030.
  Cytidine <=> Uridine. Cytidine + H2O <=> Uridine + Ammonia (R01878, EC 3.5.4.5). Catalysed by cytidine deaminase: CWM47_03710.
  Uracil <=> Cytosine. Cytosine + H2O <=> Uracil + Ammonia (R00974, EC 3.5.4.1). Catalysed by cytosine/creatinine deaminase: CWM47_15595.
  Malonate <=> Malonyl-CoA. ATP + Malonate + CoA <=> AMP + Diphosphate + Malonyl-CoA (R12300, EC 6.2.1.76, 6.2.1.-). Catalysed by malonyl-CoA/methylmalonyl-CoA synthetase: CWM47_12420.
  CMP <=> Cytidine. ATP + Cytidine <=> ADP + CMP (R00513, EC 2.7.1.48). Catalysed by uridine kinase: CWM47_11295.
  CMP <=> Cytidine. UTP + Cytidine <=> UDP + CMP (R00516). Catalysed by uridine kinase: CWM47_11295.
  CMP <=> Cytidine. GTP + Cytidine <=> GDP + CMP (R00517, EC 2.7.1.48). Catalysed by uridine kinase: CWM47_11295.
  CMP <=> Cytidine. dATP + Cytidine <=> dADP + CMP (R01548). Catalysed by uridine kinase: CWM47_11295.
  CMP <=> Cytidine. dGTP + Cytidine <=> dGDP + CMP (R02091). Catalysed by uridine kinase: CWM47_11295.
  CMP <=> Cytidine. dCTP + Cytidine <=> dCDP + CMP (R02371). Catalysed by uridine kinase: CWM47_11295.
  CMP <=> Cytidine. dUTP + Cytidine <=> dUDP + CMP (R02372). Catalysed by uridine kinase: CWM47_11295.
  CDP <=> CMP. ATP + CMP <=> ADP + CDP (R00512, EC 2.7.4.25). Catalysed by CMP/dCMP kinase: CWM47_09580, CWM47_23015.
  dUMP <=> dCMP. dCMP + H2O <=> dUMP + Ammonia (R01663, EC 3.5.4.12). Catalysed by dCMP deaminase: CWM47_33880.
  L-Serine <=> Dehydroalanine. L-Serine <=> Dehydroalanine + H2O (R00590, EC 4.3.1.17). Catalysed by L-serine dehydratase: CWM47_00420.
  L-Serine <=> L-Cysteine. L-Serine + Hydrogen sulfide <=> L-Cysteine + H2O (R00891, EC 4.2.1.22). Catalysed by cystathionine beta-synthase: CWM47_15965.
  L-Serine <=> 5,10-Methylenetetrahydromethanopterin. L-Serine + 5,6,7,8-Tetrahydromethanopterin <=> 5,10-Methylenetetrahydromethanopterin + Glycine + H2O (R09099, EC 2.1.2.1). Catalysed by glycine hydroxymethyltransferase: glyA.
  Chitin <=> N-Acetyl-D-glucosamine. Chitin + H2O <=> N-Acetyl-D-glucosamine + Chitin (R01206, EC 3.2.1.14). Catalysed by chitinase: CWM47_16155, CWM47_18880.
  N-Acetyl-D-glucosamine <=> N-Acetyl-D-mannosamine (R01207, EC 5.1.3.8). Catalysed by N-acylglucosamine 2-epimerase: CWM47_27655.
  Chitin <=> Chitobiose. Chitin + H2O <=> Chitobiose + Chitin (R02334, EC 3.2.1.14). Catalysed by chitinase: CWM47_16155, CWM47_18880.
  Chitobiose <=> N-Acetyl-D-glucosamine. Chitobiose + H2O <=> 2 N-Acetyl-D-glucosamine (R00022, EC 3.2.1.52). Catalysed by beta-N-acetylhexosaminidase: CWM47_14750, CWM47_28760; hexosaminidase: CWM47_05375, CWM47_06920, CWM47_14410, CWM47_22130.
  Uroporphyrinogen I <=> Coproporphyrinogen I. Uroporphyrinogen I <=> Coproporphyrinogen I + 4 CO2 (R04972, EC 4.1.1.37). Catalysed by uroporphyrinogen decarboxylase: hemE.
  Protoporphyrin <=> Magnesium protoporphyrin. ATP + Protoporphyrin + Magnesium cation + H2O <=> ADP + Orthophosphate + Magnesium protoporphyrin + 2 H+ (R03877, EC 6.6.1.1). Catalysed by magnesium chelatase subunit I: CWM47_12520.
  Heme <=> Heme O. Heme + H2O + trans,trans-Farnesyl diphosphate <=> Heme O + Diphosphate (R07411, EC 2.5.1.141). Catalysed by heme o synthase: cyoE (CWM47_15320).
  Hydroxyproline <=> L-1-Pyrroline-3-hydroxy-5-carboxylate. Hydroxyproline + NAD+ <=> L-1-Pyrroline-3-hydroxy-5-carboxylate + NADH + H+ (R03291, EC 1.5.1.2). Catalysed by pyrroline-5-carboxylate reductase: CWM47_27450.
  Hydroxyproline <=> L-1-Pyrroline-3-hydroxy-5-carboxylate. Hydroxyproline + NADP+ <=> L-1-Pyrroline-3-hydroxy-5-carboxylate + NADPH + H+ (R03293, EC 1.5.1.2). Catalysed by pyrroline-5-carboxylate reductase: CWM47_27450.
  alpha-D-Ribose 1-phosphate <=> D-Ribose 5-phosphate (R01057, EC 5.4.2.2). Catalysed by phosphoglucomutase: CWM47_18220.
  UMP <=> UTP. UTP + H2O <=> UMP + Diphosphate (R00662, EC 3.6.1.-). Catalysed by nucleoside triphosphate pyrophosphatase: maf.
  UMP <=> Uridine. UMP + H2O <=> Uridine + Orthophosphate (R00963, EC 3.1.3.5, 3.1.3.-). Catalysed by 5'-nucleotidase: CWM47_05335; 5'/3'-nucleotidase: CWM47_14270; pyrimidine 5'-nucleotidase: CWM47_22030.
  UMP <=> Uracil. UMP + Diphosphate <=> Uracil + 5-Phospho-alpha-D-ribose 1-diphosphate (R00966, EC 2.4.2.9). Catalysed by uracil phosphoribosyltransferase: CWM47_16085; pyrimidine operon attenuation protein / uracil phosphoribosyltransferase: CWM47_25500, CWM47_26875.
  UMP <=> Uridine. UTP + Uridine <=> UDP + UMP (R00967). Catalysed by uridine kinase: CWM47_11295.
  UMP <=> Uridine. GTP + Uridine <=> GDP + UMP (R00968, EC 2.7.1.48). Catalysed by uridine kinase: CWM47_11295.
  UMP <=> Uridine. ITP + Uridine <=> IDP + UMP (R00970). Catalysed by uridine kinase: CWM47_11295.
  UMP <=> Uridine. dGTP + Uridine <=> dGDP + UMP (R01880). Catalysed by uridine kinase: CWM47_11295.
  UMP <=> Uridine. dTTP + Uridine <=> dTDP + UMP (R02097). Catalysed by uridine kinase: CWM47_11295.
  UMP <=> Uridine. dCTP + Uridine <=> dCDP + UMP (R02327). Catalysed by uridine kinase: CWM47_11295.
  UMP <=> Uridine. dUTP + Uridine <=> dUDP + UMP (R02332). Catalysed by uridine kinase: CWM47_11295.
  Riboflavin <=> FMN. FMN + H2O <=> Riboflavin + Orthophosphate (R00548, EC 3.1.3.2). Catalysed by tartrate-resistant acid phosphatase type 5: CWM47_28200.
  Thiamin diphosphate <=> Thiamin monophosphate. Thiamin diphosphate + H2O <=> Thiamin monophosphate + Orthophosphate (R00615, EC 3.6.1.-). Catalysed by ribosome biogenesis GTPase / thiamine phosphate phosphatase: rsgA.
  Thiamin diphosphate <=> Thiamin triphosphate. Thiamin diphosphate + ADP <=> Thiamin triphosphate + AMP (R11319, EC 2.7.4.3). Catalysed by adenylate kinase: CWM47_11425.
  1-Phosphatidyl-D-myo-inositol <=> Inositol 1-phosphate. 1-Phosphatidyl-D-myo-inositol + H2O <=> Inositol 1-phosphate + 1,2-Diacyl-sn-glycerol (R03332, EC 3.1.4.3). Catalysed by phospholipase C: CWM47_19515.
  Inositol 1-phosphate <=> myo-Inositol. Inositol 1-phosphate + H2O <=> myo-Inositol + Orthophosphate (R01185, EC 3.1.3.25). Catalysed by myo-inositol-1(or 4)-monophosphatase: CWM47_13380.
  myo-Inositol <=> 2,4,6/3,5-Pentahydroxycyclohexanone. myo-Inositol + NAD+ <=> 2,4,6/3,5-Pentahydroxycyclohexanone + NADH + H+ (R01183, EC 1.1.1.18). Catalysed by myo-inositol 2-dehydrogenase / D-chiro-inositol 1-dehydrogenase: CWM47_11560.
  2,4,6/3,5-Pentahydroxycyclohexanone <=> 3D-3,5/4-Trihydroxycyclohexane-1,2-dione. 2,4,6/3,5-Pentahydroxycyclohexanone <=> 3D-3,5/4-Trihydroxycyclohexane-1,2-dione + H2O (R02782, EC 4.2.1.44). Catalysed by inosose dehydratase: CWM47_09305, CWM47_32630.
  Menaquinone <=> Menaquinol. Menaquinone + H+ + NADH <=> Menaquinol + NAD+ (R02964, EC 1.6.5.2). Catalysed by NAD(P)H dehydrogenase (quinone): CWM47_30605, CWM47_32160.
  4-Hydroxybenzoate <=> 3,4-Dihydroxybenzoate. 4-Hydroxybenzoate + Oxygen + NADPH + H+ <=> 3,4-Dihydroxybenzoate + NADP+ + H2O (R01298, EC 1.14.13.2). Catalysed by p-hydroxybenzoate 3-monooxygenase: CWM47_00595.
  2-Polyprenyl-6-methoxy-1,4-benzoquinone <=> 2-Polyprenyl-3-methyl-6-methoxy-1,4-benzoquinone. 2-Polyprenyl-6-methoxy-1,4-benzoquinone + S-Adenosyl-L-methionine <=> 2-Polyprenyl-3-methyl-6-methoxy-1,4-benzoquinone + S-Adenosyl-L-homocysteine (R08774). Catalysed by demethylmenaquinone methyltransferase / 2-methoxy-6-polyprenyl-1,4-benzoquinol methylase: CWM47_24185.
  Links Ubiquinol and Ubiquinone. 2 Ubiquinol + Oxygen + 4 H+ <=> 2 Ubiquinone + 2 H2O + 4 H+ (R11325, EC 7.1.1.7). Catalysed by cytochrome bd ubiquinol oxidase subunit I: CWM47_16480; cytochrome bd ubiquinol oxidase subunit II: cydB (CWM47_16475).
  meso-2,6-Diaminoheptanedioate <=> UDP-N-acetylmuramoyl-L-alanyl-gamma-D-glutamyl-meso-2,6-diaminopimelate. ATP + UDP-N-acetylmuramoyl-L-alanyl-D-glutamate + meso-2,6-Diaminoheptanedioate <=> ADP + Orthophosphate + UDP-N-acetylmuramoyl-L-alanyl-gamma-D-glutamyl-meso-2,6-diaminopimelate (R02788, EC 6.3.2.13). Catalysed by UDP-N-acetylmuramoyl-L-alanyl-D-glutamate--2,6-diaminopimelate ligase: CWM47_23865.
